EMBL GEMs Bacteroides vulgatus ATCC 8482: Methionine Metabolism
Organism: Bacteroides vulgatus ATCC 8482
17 reactions and 11 genes.
The model file names no subsystems; reactions are grouped by the subsystem or pathway that their identifiers have in BiGG, VMH, KEGG or MetaCyc, so a group may be only a fragment of its pathway.

1. Homoserine O trans acetylase, EC 2.3.1.31
   Acetyl-CoA + L-Homoserine <=> CoA + O Acetyl L homoserine  (cytosol)
   Genes: metA or BVU_RS13630

2. O acetylhomoserine  thiol  lyase, EC 2.5.1.49
   Hydrogen sulfide + O Acetyl L homoserine => Acetate + H+ + L-Homocysteine  (cytosol)
   Genes: BVU_RS03900 or BVU_RS13630

3. Methionine synthase, EC 2.1.1.13
   5-Methyltetrahydrofolate + L-Homocysteine => H+ + L-Methionine + 5,6,7,8-Tetrahydrofolate  (cytosol)
   Genes: metH or BVU_RS14775

4. Methionine adenosyltransferase, EC 2.5.1.6
   ATP + H2O + L-Methionine => S-Adenosyl-L-methionine + Phosphate + Diphosphate  (cytosol)
   Genes: metK

5. Cytosine 5 methyltransferase, EC 2.1.1.37
   S-Adenosyl-L-methionine + Cytosine <=> S-Adenosyl-L-homocysteine + H+ + 5-Methylcytosine  (cytosol)

6. S-adenosylhomocysteine nucleosidase, EC 3.2.2.9
   S-Adenosyl-L-homocysteine + H2O => Adenine + S-Ribosyl-L-homocysteine  (cytosol)
   Genes: BVU_RS04530

7. S-ribosylhomocysteine cleavage enzyme, EC 4.4.1.21
   S-Ribosyl-L-homocysteine => 4,5-dihydroxy-2,3-pentanedione + L-Homocysteine  (cytosol)
   Genes: BVU_RS04535

8. 4,5-dihydroxy-2,3-pentanedione cyclization (spontaneous)
   4,5-dihydroxy-2,3-pentanedione => H2O + 4-hydroxy-5-methyl-3(2H)-furanone  (cytosol)
   Genes: none (spontaneous)

9. METS, EC 2.1.1.13
   5-Methyltetrahydrofolate + L-Homocysteine => L-Methionine + 5,6,7,8-Tetrahydrofolate  (cytosol)
   Genes: metH

10. Methionine oxidation (spontaneous)
   Hydrogen peroxide + L-Methionine => H2O + L-Methionine Sulfoxide  (cytosol)
   Genes: none (spontaneous)

11. L-methionine-S-oxide reductase, EC 1.8.4.14
   L-Methionine Sulfoxide + Reduced thioredoxin => H2O + L-Methionine + Oxidized thioredoxin  (cytosol)
   Genes: msrA or (trxA and msrA) or (trxA and msrA)

12. Methionine oxidation 2 (spontaneous)
   Hydrogen peroxide + L-Methionine => H2O + L-methionine-R-sulfoxide  (cytosol)
   Genes: none (spontaneous)

13. L-methionine-R-sulfoxide reductase, EC 1.8.4.14
   L-methionine-R-sulfoxide + Reduced thioredoxin => H2O + L-Methionine + Oxidized thioredoxin  (cytosol)
   Genes: msrA

14. Homoserine O-succinyltransferase, EC 2.3.1.46
   L-Homoserine + Succinyl-CoA => CoA + O-Succinyl-L-homoserine  (cytosol)
   Genes: metA

15. O-succinylhomoserine lyase (L-cysteine), EC 2.5.1.48
   L-Cysteine + O-Succinyl-L-homoserine => L-Cystathionine + H+ + Succinate  (cytosol)
   Genes: BVU_RS13630

16. Cystathionine b-lyase, EC 4.4.1.8
   L-Cystathionine + H2O => L-Homocysteine + Ammonium + Pyruvate  (cytosol)
   Genes: BVU_RS20945

17. O-succinylhomoserine lyase (H2S), EC 2.5.1.48
   Hydrogen sulfide + O-Succinyl-L-homoserine => H+ + L-Homocysteine + Succinate  (cytosol)
   Genes: BVU_RS13630

Genes: BVU_RS04530, BVU_RS03900, BVU_RS13630, BVU_RS20945, metA, metK, metH, BVU_RS14775, msrA, trxA, BVU_RS04535